Thiamine metabolism - Glutamicibacter sp. M10
KEGG pathway glm00730
Organism: Glutamicibacter sp. M10 (Prokaryotes > Bacteria > Actinomycetota > Glutamicibacter)
The steps and any description are KEGG's general ones. This genome's genes are matched to them by orthology.
Only part of this genome's gene assignments is listed here.
Class: Metabolism > Metabolism of cofactors and vitamins

[Thiamine salvage pathway, HMP/HET => TMP (module M00899, complete in this genome)]
Step 1: 5-(2-Hydroxyethyl)-4-methylthiazole => 4-Methyl-5-(2-phosphooxyethyl)thiazole. ATP + 5-(2-Hydroxyethyl)-4-methylthiazole <=> ADP + 4-Methyl-5-(2-phosphooxyethyl)thiazole (R04448, EC 2.7.1.50). Catalysed by hydroxyethylthiazole kinase: thiM (N6V40_02395).
Step 2: New starting compound: 4-Amino-5-hydroxymethyl-2-methylpyrimidine => 4-Amino-2-methyl-5-(phosphooxymethyl)pyrimidine. ATP + 4-Amino-5-hydroxymethyl-2-methylpyrimidine <=> ADP + 4-Amino-2-methyl-5-(phosphooxymethyl)pyrimidine (R03471, EC 2.7.1.49). Catalysed by hydroxymethylpyrimidine kinase / phosphomethylpyrimidine kinase / thiamine-phosphate diphosphorylase: thiD (N6V40_02410).
Step 3: 4-Amino-2-methyl-5-(phosphooxymethyl)pyrimidine => 4-Amino-5-hydroxymethyl-2-methylpyrimidine diphosphate. ATP + 4-Amino-2-methyl-5-(phosphooxymethyl)pyrimidine <=> ADP + 4-Amino-5-hydroxymethyl-2-methylpyrimidine diphosphate (R04509, EC 2.7.4.7). Catalysed by hydroxymethylpyrimidine kinase / phosphomethylpyrimidine kinase / thiamine-phosphate diphosphorylase: thiD.
Step 4: 4-Amino-5-hydroxymethyl-2-methylpyrimidine diphosphate + 4-Methyl-5-(2-phosphooxyethyl)thiazole => Thiamin monophosphate. 4-Amino-5-hydroxymethyl-2-methylpyrimidine diphosphate + 4-Methyl-5-(2-phosphooxyethyl)thiazole <=> Diphosphate + Thiamin monophosphate (R03223, EC 2.5.1.3). Catalysed by hydroxymethylpyrimidine kinase / phosphomethylpyrimidine kinase / thiamine-phosphate diphosphorylase: thiD.

[Further reactions]
* 1-Deoxy-D-xylulose 5-phosphate + Iminoglycine + Thiocarboxy-[sulfur-carrier protein] => 2-[(2R,5Z)-2-Carboxy-4-methylthiazol-5(2H)-ylidene]ethyl phosphate. 1-Deoxy-D-xylulose 5-phosphate + Iminoglycine + Thiocarboxy-[sulfur-carrier protein] <=> 2-[(2R,5Z)-2-Carboxy-4-methylthiazol-5(2H)-ylidene]ethyl phosphate + Sulfur-carrier protein + 2 H2O (R10247, EC 2.8.1.10). Catalysed by thiazole synthase: N6V40_08730.
* Aminoimidazole ribotide => 4-Amino-2-methyl-5-(phosphooxymethyl)pyrimidine. Aminoimidazole ribotide + S-Adenosyl-L-methionine <=> 4-Amino-2-methyl-5-(phosphooxymethyl)pyrimidine + 5'-Deoxyadenosine + L-Methionine + Formate + CO (R03472, EC 4.1.99.17). Catalysed by phosphomethylpyrimidine synthase: thiC (N6V40_07650).
* 4-Amino-5-hydroxymethyl-2-methylpyrimidine diphosphate + 2-(2-Carboxy-4-methylthiazol-5-yl)ethyl phosphate => Thiamin monophosphate. 4-Amino-5-hydroxymethyl-2-methylpyrimidine diphosphate + 2-(2-Carboxy-4-methylthiazol-5-yl)ethyl phosphate <=> Thiamin monophosphate + Diphosphate + CO2 (R10712, EC 2.5.1.3). Catalysed by hydroxymethylpyrimidine kinase / phosphomethylpyrimidine kinase / thiamine-phosphate diphosphorylase: thiD.
* D-Glyceraldehyde 3-phosphate + Pyruvate => 1-Deoxy-D-xylulose 5-phosphate. Pyruvate + D-Glyceraldehyde 3-phosphate <=> 1-Deoxy-D-xylulose 5-phosphate + CO2 (R05636, EC 2.2.1.7). Catalysed by 1-deoxy-D-xylulose-5-phosphate synthase: dxs (N6V40_09680).

[Modules complete in this genome]
* Thiamine salvage pathway, HMP/HET => TMP (M00899)
